Sterol Biosynthesis in Lactobacillus acidipiscis ACA DC 1533
Subsystem of EMBL GEMs Lactobacillus acidipiscis ACA DC 1533, a genome-scale metabolic model of Lactobacillus acidipiscis ACA DC 1533. It holds 6 reactions and 3 genes.
The model file names no subsystems; reactions are grouped by the subsystem or pathway that their identifiers have in BiGG, VMH, KEGG or MetaCyc, so a group may be only a fragment of its pathway.

1. Mevalonate kinase  atp (MEVK1), EC 2.7.1.36
   ATP + R Mevalonate => ADP + H+ + R 5 Phosphomevalonate  (cytosol)
   Genes: mvk [WP_079579192_1]

2. Phosphomevalonate kinase (PMEVK), EC 2.7.4.2
   ATP + R 5 Phosphomevalonate => ADP + R 5 Diphosphomevalonate  (cytosol)
   Genes: BQ5903_RS06440 [WP_010494292_1]

3. Diphosphomevalonate decarboxylase (DPMVD), EC 4.1.1.33
   ATP + R 5 Diphosphomevalonate => ADP + CO2 + Isopentenyl diphosphate + Phosphate  (cytosol)
   Genes: mvaD [WP_079579194_1]

4. Mevalonate kinase  ctp (MEVK2), EC 2.7.1.36
   CTP + R Mevalonate => CDP + H+ + R 5 Phosphomevalonate  (cytosol)
   Genes: mvk [WP_079579192_1]

5. Mevalonate kinase  gtp (MEVK3), EC 2.7.1.36
   GTP + R Mevalonate => GDP + H+ + R 5 Phosphomevalonate  (cytosol)
   Genes: mvk [WP_079579192_1]

6. Mevalonate kinase  utp (MEVK4), EC 2.7.1.36
   UTP + R Mevalonate => H+ + UDP + R 5 Phosphomevalonate  (cytosol)
   Genes: mvk [WP_079579192_1]